One subsystem of Psychrobacter_sp_S10_bc08_testmultiplegenomes (TheMEMOLab/SalmonMicrobialGenomeAtlas_SMGA), a genome-scale metabolic model of an organism or community that the file does not name: 16 reactions and 26 genes.
The model file names no subsystems; reactions are grouped by the subsystem or pathway that their identifiers have in BiGG, VMH, KEGG or MetaCyc, so a group may be only a fragment of its pathway.

1. 2 phospho D glycerate hydro lyase phosphoenolpyruvate forming, EC 4.2.1.11
   D-Glycerate 2-phosphate <=> H2O + Phosphoenolpyruvate  (cytosol)
   Genes: Psychrobacter_sp._S10_bc08__testmultiplegenomes.RAST.CDS.1485

2. S Lactate NAD plus oxidoreductase, EC 1.1.1.27
   NAD+ + L-Lactate <=> H+ + Pyruvate + NADH  (cytosol)
   Genes: Psychrobacter_sp._S10_bc08__testmultiplegenomes.RAST.CDS.1469 or Psychrobacter_sp._S10_bc08__testmultiplegenomes.RAST.CDS.2321

3. pyruvate thiamin diphosphate acetaldehydetransferase decarboxylating, EC 1.2.4.1, 2.2.1.6, 4.1.1.1
   H+ + Pyruvate + Thiamine diphosphate => CO2 + Hydroxy ethyl Thiamin diphosphate  (cytosol)
   Genes: (Psychrobacter_sp._S10_bc08__testmultiplegenomes.RAST.CDS.139 and Psychrobacter_sp._S10_bc08__testmultiplegenomes.RAST.CDS.138) or Psychrobacter_sp._S10_bc08__testmultiplegenomes.RAST.CDS.1941 or Psychrobacter_sp._S10_bc08__testmultiplegenomes.RAST.CDS.2651

4. R00755, EC 4.1.1.1
   Hydroxy ethyl Thiamin diphosphate => Thiamine diphosphate + Acetaldehyde  (cytosol)
   Genes: Psychrobacter_sp._S10_bc08__testmultiplegenomes.RAST.CDS.1941

5. Acetaldehyde NAD plus oxidoreductase, EC 1.2.1.3, 1.2.1.5
   H2O + NAD+ + Acetaldehyde => 2 H+ + NADH + Acetate  (cytosol)
   Genes: Psychrobacter_sp._S10_bc08__testmultiplegenomes.RAST.CDS.2300 or Psychrobacter_sp._S10_bc08__testmultiplegenomes.RAST.CDS.2067 or Psychrobacter_sp._S10_bc08__testmultiplegenomes.RAST.CDS.1955 or Psychrobacter_sp._S10_bc08__testmultiplegenomes.RAST.CDS.1956 or Psychrobacter_sp._S10_bc08__testmultiplegenomes.RAST.CDS.2610 or Psychrobacter_sp._S10_bc08__testmultiplegenomes.RAST.CDS.1520

6. Acetate CoA ligase AMP forming, EC 6.2.1.1
   ATP + CoA + Acetate => H+ + Diphosphate + AMP + Acetyl-CoA  (cytosol)
   Genes: Psychrobacter_sp._S10_bc08__testmultiplegenomes.RAST.CDS.1896 or Psychrobacter_sp._S10_bc08__testmultiplegenomes.RAST.CDS.565

7. ethanol NAD plus oxidoreductase, EC 1.1.1.1, 1.1.1.71
   NAD+ + Ethanol <=> H+ + NADH + Acetaldehyde  (cytosol)
   Genes: Psychrobacter_sp._S10_bc08__testmultiplegenomes.RAST.CDS.2178 or Psychrobacter_sp._S10_bc08__testmultiplegenomes.RAST.CDS.1672 or Psychrobacter_sp._S10_bc08__testmultiplegenomes.RAST.CDS.1595 or Psychrobacter_sp._S10_bc08__testmultiplegenomes.RAST.CDS.900

8. R03270, EC 1.2.4.1
   Hydroxy ethyl Thiamin diphosphate + Lipoamide => Thiamine diphosphate + S-Acetyldihydrolipoamide  (cytosol)
   Genes: Psychrobacter_sp._S10_bc08__testmultiplegenomes.RAST.CDS.2651

9. acetyl CoA enzyme N6 dihydrolipoyllysine S acetyltransferase, EC 2.3.1.12
   CoA + S-Acetyldihydrolipoamide => Acetyl-CoA + Dihydrolipoamide  (cytosol)
   Genes: Psychrobacter_sp._S10_bc08__testmultiplegenomes.RAST.CDS.2650

10. alpha D Glucose 1 phosphate 1 6 phosphomutase, EC 5.4.2.2, 5.4.2.5
   D-Glucose 6-phosphate => D-Glucose 1-phosphate  (cytosol)
   Genes: unknown gene

11. 2 Phospho D glycerate 2 3 phosphomutase, EC 5.4.2.1, 5.4.2.11, 5.4.2.12
   D-Glycerate 2-phosphate <=> 3-Phospho-D-glycerate  (cytosol)
   Genes: Psychrobacter_sp._S10_bc08__testmultiplegenomes.RAST.CDS.1720

12. ATP 3 phospho D glycerate 1 phosphotransferase, EC 2.7.2.3
   ATP + 3-Phospho-D-glycerate <=> ADP + 3-Phospho-D-glyceroyl phosphate  (cytosol)
   Genes: Psychrobacter_sp._S10_bc08__testmultiplegenomes.RAST.CDS.1728

13. D glyceraldehyde 3 phosphate NAD plus oxidoreductase phosphorylating, EC 1.2.1.12, 1.2.1.59
   Phosphate + NAD+ + Glyceraldehyde 3-phosphate <=> H+ + NADH + 3-Phospho-D-glyceroyl phosphate  (cytosol)
   Genes: Psychrobacter_sp._S10_bc08__testmultiplegenomes.RAST.CDS.1522

14. D glyceraldehyde 3 phosphate NADP plus oxidoreductase phosphorylating, EC 1.2.1.13, 1.2.1.59
   H+ + NADPH + 3-Phospho-D-glyceroyl phosphate => Phosphate + NADP+ + Glyceraldehyde 3-phosphate  (cytosol)
   Genes: Psychrobacter_sp._S10_bc08__testmultiplegenomes.RAST.CDS.2806

15. D glyceraldehyde 3 phosphate aldose ketose isomerase, EC 5.3.1.1
   Glyceraldehyde 3-phosphate <=> Dihydroxyacetone phosphate  (cytosol)
   Genes: Psychrobacter_sp._S10_bc08__testmultiplegenomes.RAST.CDS.736

16. beta D Glucose 6 phosphate ketol isomerase, EC 5.3.1.9
   Beta D glucose 6 phosphate <=> D-Fructose 6-phosphate  (cytosol)
   Genes: Psychrobacter_sp._S10_bc08__testmultiplegenomes.RAST.CDS.672

Genes: Psychrobacter_sp._S10_bc08__testmultiplegenomes.RAST.CDS.139, Psychrobacter_sp._S10_bc08__testmultiplegenomes.RAST.CDS.138, Psychrobacter_sp._S10_bc08__testmultiplegenomes.RAST.CDS.1941, Psychrobacter_sp._S10_bc08__testmultiplegenomes.RAST.CDS.2651, Psychrobacter_sp._S10_bc08__testmultiplegenomes.RAST.CDS.1896, Psychrobacter_sp._S10_bc08__testmultiplegenomes.RAST.CDS.565, Psychrobacter_sp._S10_bc08__testmultiplegenomes.RAST.CDS.1485, Psychrobacter_sp._S10_bc08__testmultiplegenomes.RAST.CDS.1469, Psychrobacter_sp._S10_bc08__testmultiplegenomes.RAST.CDS.2321, Psychrobacter_sp._S10_bc08__testmultiplegenomes.RAST.CDS.2300, Psychrobacter_sp._S10_bc08__testmultiplegenomes.RAST.CDS.2067, Psychrobacter_sp._S10_bc08__testmultiplegenomes.RAST.CDS.1955, Psychrobacter_sp._S10_bc08__testmultiplegenomes.RAST.CDS.1956, Psychrobacter_sp._S10_bc08__testmultiplegenomes.RAST.CDS.2610, Psychrobacter_sp._S10_bc08__testmultiplegenomes.RAST.CDS.1520, Psychrobacter_sp._S10_bc08__testmultiplegenomes.RAST.CDS.2178, Psychrobacter_sp._S10_bc08__testmultiplegenomes.RAST.CDS.1672, Psychrobacter_sp._S10_bc08__testmultiplegenomes.RAST.CDS.1595, Psychrobacter_sp._S10_bc08__testmultiplegenomes.RAST.CDS.900, Psychrobacter_sp._S10_bc08__testmultiplegenomes.RAST.CDS.736, Psychrobacter_sp._S10_bc08__testmultiplegenomes.RAST.CDS.1522, Psychrobacter_sp._S10_bc08__testmultiplegenomes.RAST.CDS.2806, Psychrobacter_sp._S10_bc08__testmultiplegenomes.RAST.CDS.1728, Psychrobacter_sp._S10_bc08__testmultiplegenomes.RAST.CDS.1720, Psychrobacter_sp._S10_bc08__testmultiplegenomes.RAST.CDS.2650, Psychrobacter_sp._S10_bc08__testmultiplegenomes.RAST.CDS.672

Subsystem: Glycolysis / Gluconeogenesis